One subsystem of Path2Models BMID000000142786, a genome-scale metabolic model of Mycoplasma hyorhinis SK76: 5 reactions and 7 genes.
The model assigns no subsystems; reactions are grouped by the KEGG pathway of their KEGG reaction, so a group may be only a fragment of its pathway. Arrows are two-way because the pipeline did not curate directions.

1. Methylthioadenosine methylthioribohydrolase, EC 3.2.2.16, 3.2.2.9
   adenine + 5-S-methyl-5-thio-alpha-D-ribofuranose ⇌ 5'-S-methyl-5'-thioadenosine + H2O  (intracellular)
   Genes: MOS_331
   KEGG R01401

2. ATP:L-methionine S-adenosyltransferase, EC 2.5.1.6
   H2O + ATP + L-methionine zwitterion ⇌ diphosphate(3-) + S-adenosyl-L-methionine + phosphate  (intracellular)
   Genes: MOS_283
   KEGG R00177

3. S-Adenosyl-L-methionine:DNA (cytosine-5-)-methyltransferase, EC 2.1.1.37
   H(+) + a DNA 5-methylcytosine + S-adenosyl-L-homocysteine ⇌ DNA-Cytosines + S-adenosyl-L-methionine  (intracellular)
   Genes: MOS_039 or MOS_081 or MOS_228
   KEGG R04858

4. S-Adenosyl-L-homocysteine homocysteinylribohydrolase, EC 3.2.2.9
   adenine + S-(5-deoxy-D-ribos-5-yl)-L-homocysteine zwitterion ⇌ S-adenosyl-L-homocysteine + H2O  (intracellular)
   Genes: MOS_331
   KEGG R00194

5. 3-Mercaptolactate:NAD+ oxidoreductase, EC 1.1.1.27
   H(+) + NADH(2-) + 3-mercaptopyruvate ⇌ NAD(+) + 3-Mercaptolactate  (intracellular)
   Genes: MOS_028 or MOS_487
   KEGG R03104

Genes: MOS_331, MOS_283, MOS_039, MOS_081, MOS_228, MOS_028, MOS_487

Subsystem: Cysteine and methionine metabolism